A KEGG organism pathway
Organism: Salinispora tropica (Prokaryotes > Bacteria > Actinomycetota > Salinispora)
Genes are placed on KEGG's reference pathway by orthology. The organism may not use every step.

[Reaction sequence 1]
Step 1: Nitrate => Nitrite. Nitrite + Acceptor + H2O <=> Nitrate + Reduced acceptor (R00798, EC 1.7.99.-). Catalysed by assimilatory nitrate reductase electron transfer subunit: Strop_3868; nitrate reductase / nitrite oxidoreductase, alpha subunit: Strop_0177; nitrate reductase / nitrite oxidoreductase, beta subunit: Strop_0178; nitrate reductase gamma subunit: Strop_0180. Alternatively: Nitrate + Hydroquinone <=> Nitrite + Quinone + H2O (R09497, EC 1.7.5.1). Catalysed by nitrate reductase / nitrite oxidoreductase, alpha subunit: Strop_0177; nitrate reductase / nitrite oxidoreductase, beta subunit: Strop_0178; nitrate reductase gamma subunit: Strop_0180.
Step 2: Nitrite => Ammonia. Ammonia + 3 NAD+ + 2 H2O <=> Nitrite + 3 NADH + 3 H+ (R00787, EC 1.7.1.15). Catalysed by nitrite reductase (NADH) large subunit: Strop_3869; nitrite reductase (NADH) small subunit: Strop_3870.

This pathway is Nitrogen cycle - Salinispora tropica.
KEGG pathway stp01310
Class: Pathway map

[Modules complete in this genome]
* Dissimilatory nitrate reduction, nitrate => ammonia (M00530)
